One subsystem of Lactobacillus reuteri strain An166 (Tjmoutinho/Lactobacillus), a genome-scale metabolic model of Limosilactobacillus reuteri: 3 reactions and 2 genes.
The model file names no subsystems; reactions are grouped by the subsystem or pathway that their identifiers have in BiGG, VMH, KEGG or MetaCyc, so a group may be only a fragment of its pathway.

- H2O + NAD + 1-Hydroxy-2-naphthaldehyde <-> NADH + 2 H+ + 1-Hydroxy-2-naphthoate in the cytosol. rxn03921 (EC 1.2.1.-), encoded by 1598_._313_._peg_._1727.
- H2O + 2-Hydroxy-6-oxo-6-(2-carboxyphenyl)-hexa-2,4-dienoate <-> H+ + Oxopent-4-enoate + Phthalate in the cytosol. rxn07609 (EC 3.7.1.-), encoded by 1598_._313_._peg_._152.
- H2O + NAD + o-Formylbenzoic acid <-> NADH + 2 H+ + Phthalate in the cytosol. 2-formylbenzoate:NAD+ oxidoreductase (EC 1.2.1.78), encoded by 1598_._313_._peg_._1727.

Genes: 1598_._313_._peg_._1727, 1598_._313_._peg_._152

Subsystem: Polycyclic aromatic hydrocarbon degradation